A KEGG organism pathway
Organism: Balaenoptera musculus (blue whale) (Eukaryotes > Animals > Mammals > Artiodactyla) (part 12 of 15)
Derived from the reference map by orthology, which does not show that the pathway is active here.

Further reactions:
3,4-Dihydroxymandelaldehyde <=> 3,4-Dihydroxyphenylethyleneglycol. 3,4-Dihydroxyphenylethyleneglycol + NAD+ <=> 3,4-Dihydroxymandelaldehyde + NADH + H+ (R04880, EC 1.1.1.1). Catalysed by S-(hydroxymethyl)glutathione dehydrogenase / alcohol dehydrogenase: ADH5; alcohol dehydrogenase 1/7: 118895724, 118896070; alcohol dehydrogenase 4: 118895895.
3,4-Dihydroxyphenylethyleneglycol <=> 3-Methoxy-4-hydroxyphenylethyleneglycol. S-Adenosyl-L-methionine + 3,4-Dihydroxyphenylethyleneglycol <=> S-Adenosyl-L-homocysteine + 3-Methoxy-4-hydroxyphenylethyleneglycol (R04881, EC 2.1.1.6). Catalysed by catechol O-methyltransferase: 118898713, COMT.
3,4-Dihydroxymandelaldehyde <=> 3,4-Dihydroxymandelate. 3,4-Dihydroxymandelaldehyde + NAD+ + H2O <=> 3,4-Dihydroxymandelate + NADH + H+ (R04882, EC 1.2.1.5). Catalysed by aldehyde dehydrogenase (NAD(P)+): ALDH3A1, 118899619, ALDH3B1.
3,4-Dihydroxymandelate <=> 3-Methoxy-4-hydroxymandelate. S-Adenosyl-L-methionine + 3,4-Dihydroxymandelate <=> S-Adenosyl-L-homocysteine + 3-Methoxy-4-hydroxymandelate (R04887, EC 2.1.1.6). Catalysed by catechol O-methyltransferase: 118898713, COMT.
3,4-Dihydroxymandelaldehyde <=> 3,4-Dihydroxymandelate. 3,4-Dihydroxymandelaldehyde + NADP+ + H2O <=> 3,4-Dihydroxymandelate + NADPH + H+ (R04883, EC 1.2.1.5). Catalysed by aldehyde dehydrogenase (NAD(P)+): ALDH3A1, 118899619, ALDH3B1.
L-Noradrenaline <=> L-Normetanephrine. S-Adenosyl-L-methionine + L-Noradrenaline <=> S-Adenosyl-L-homocysteine + L-Normetanephrine (R02534, EC 2.1.1.6). Catalysed by catechol O-methyltransferase: 118898713, COMT.
L-Normetanephrine <=> 3-Methoxy-4-hydroxyphenylglycolaldehyde. L-Normetanephrine + H2O + Oxygen <=> 3-Methoxy-4-hydroxyphenylglycolaldehyde + Ammonia + Hydrogen peroxide (R04893, EC 1.4.3.4). Catalysed by monoamine oxidase: MAOB, MAOA.
L-Glutamate 5-semialdehyde <=> L-Glutamate. L-Glutamate 5-semialdehyde + NAD+ + H2O <=> L-Glutamate + NADH + H+ (R00245, EC 1.2.1.88). Catalysed by 1-pyrroline-5-carboxylate dehydrogenase: ALDH4A1.
3'-Phosphoadenylyl sulfate <=> Adenylyl sulfate. 3'-Phosphoadenylyl sulfate + H2O <=> Adenylyl sulfate + Orthophosphate (R00508, EC 3.1.3.7). Catalysed by 3'(2'), 5'-bisphosphate nucleotidase: BPNT1 (118889567); Golgi-resident PAP phosphatase: BPNT2 (118883318).
D-Galactose <=> Galactitol. D-Galactose + NADH + H+ <=> Galactitol + NAD+ (R01093, EC 1.1.1.21). Catalysed by aldehyde reductase: 118900968, 118901212.
D-Galactose <=> Galactitol. D-Galactose + NADPH + H+ <=> Galactitol + NADP+ (R01095, EC 1.1.1.21). Catalysed by aldehyde reductase: 118900968, 118901212.
UDP-alpha-D-galactose <=> Lactose. UDP-alpha-D-galactose + D-Glucose <=> UDP + Lactose (R00503, EC 2.4.1.22). Catalysed by alpha-lactalbumin: LALBA (118902350); beta-1,4-galactosyltransferase 1: B4GALT1; beta-1,4-galactosyltransferase 2: B4GALT2.
Lactose <=> alpha-D-Glucose + D-Galactose. Lactose + H2O <=> alpha-D-Glucose + D-Galactose (R01678, EC 3.2.1.108, 3.2.1.23). Catalysed by lactase-phlorizin hydrolase: LCT (118897845); beta-galactosidase: GLB1.
Raffinose <=> Sucrose. Raffinose + H2O <=> D-Galactose + Sucrose (R01103, EC 3.2.1.22). Catalysed by alpha-galactosidase: GLA (118889224).
Melibiose <=> D-Glucose. Melibiose + H2O <=> D-Galactose + D-Glucose (R01101, EC 3.2.1.22). Catalysed by alpha-galactosidase: GLA.
D-Gal alpha 1->6D-Gal alpha 1->6D-Glucose <=> D-Galactose. D-Gal alpha 1->6D-Gal alpha 1->6D-Glucose + H2O <=> D-Galactose + Melibiose (R05549, EC 3.2.1.22). Catalysed by alpha-galactosidase: GLA.
Raffinose <=> Stachyose. Stachyose + H2O <=> Raffinose + D-Galactose (R03634, EC 3.2.1.22). Catalysed by alpha-galactosidase: GLA.
1-Alkyl-2-acylglycerol <=> 1-Alkyl-2-acylglycerophosphoethanolamine. CDP-ethanolamine + 1-Alkyl-2-acylglycerol <=> CMP + 1-Alkyl-2-acylglycerophosphoethanolamine (R06364, EC 2.7.8.1). Catalysed by ethanolaminephosphotransferase: 118895331, SELENOI; choline/ethanolamine phosphotransferase: CEPT1.
sn-Glycerol 3-phosphate <=> Glycerone phosphate. sn-Glycerol 3-phosphate + NAD+ <=> Glycerone phosphate + NADH + H+ (R00842, EC 1.1.1.8). Catalysed by glycerol-3-phosphate dehydrogenase (NAD+): GPD1 (118901797), GPD1L (118904253), 118904989.
sn-Glycerol 3-phosphate <=> Glycerol. ATP + Glycerol <=> ADP + sn-Glycerol 3-phosphate (R00847, EC 2.7.1.30). Catalysed by glycerol kinase: GK (118888480), GK2 (118895975), 118898252.
sn-Glycerol 3-phosphate <=> Glycerone phosphate. sn-Glycerol 3-phosphate + FAD <=> Glycerone phosphate + FADH2 (R00848, EC 1.1.5.3). Catalysed by glycerol-3-phosphate dehydrogenase: GPD2 (118898227).
Acylglycerone phosphate <=> O-Alkylglycerone phosphate. Acylglycerone phosphate + Long-chain alcohol <=> O-Alkylglycerone phosphate + Long-chain acid anion (R04311, EC 2.5.1.26). Catalysed by alkyldihydroxyacetonephosphate synthase: AGPS (118897841).
1-Alkyl-2-acetyl-sn-glycerol <=> 2-Acetyl-1-alkyl-sn-glycero-3-phosphocholine. CDP-choline + 1-Alkyl-2-acetyl-sn-glycerol <=> CMP + 2-Acetyl-1-alkyl-sn-glycero-3-phosphocholine (R04321, EC 2.7.8.2). Catalysed by diacylglycerol cholinephosphotransferase: CHPT1; choline/ethanolamine phosphotransferase: CEPT1.
2-Acetyl-1-alkyl-sn-glycero-3-phosphocholine <=> 1-Organyl-2-lyso-sn-glycero-3-phosphocholine. Acetyl-CoA + 1-Organyl-2-lyso-sn-glycero-3-phosphocholine <=> CoA + 2-Acetyl-1-alkyl-sn-glycero-3-phosphocholine (R03437, EC 2.3.1.67). Catalysed by lysophosphatidylcholine acyltransferase / lyso-PAF acetyltransferase: LPCAT2 (118885669), LPCAT1 (118892720), 118899637; lysophospholipid acyltransferase: LPCAT4 (118891237).
1-Organyl-2-lyso-sn-glycero-3-phosphocholine <=> 1-Radyl-2-acyl-sn-glycero-3-phosphocholine. Acyl-CoA + 1-Organyl-2-lyso-sn-glycero-3-phosphocholine <=> CoA + 1-Radyl-2-acyl-sn-glycero-3-phosphocholine (R03438, EC 2.3.1.23). Catalysed by lysophosphatidylcholine acyltransferase / lyso-PAF acetyltransferase: LPCAT2, LPCAT1, 118899637.
1-Organyl-2-lyso-sn-glycero-3-phosphocholine <=> 1-Radyl-2-acyl-sn-glycero-3-phosphocholine. 1-Radyl-2-acyl-sn-glycero-3-phosphocholine + H2O <=> 1-Organyl-2-lyso-sn-glycero-3-phosphocholine + Carboxylate (R07387, EC 3.1.1.4). Catalysed by secretory phospholipase A2: PLA2G3, PLA2G1B, 118880603, PLA2G10, PLA2G2F, PLA2G12B, 118885583, 118885926, PLA2G12A; phospholipase B1, membrane-associated: PLB1; cytosolic phospholipase A2: PLA2G4A, PLA2G4F, PLA2G4D, PLA2G4E, PLA2G4B; calcium-independent phospholipase A2: PLA2G6; HRAS-like suppressor 3: PLAAT3.
2-Acetyl-1-alkyl-sn-glycero-3-phosphocholine <=> 1-Organyl-2-lyso-sn-glycero-3-phosphocholine. 2-Acetyl-1-alkyl-sn-glycero-3-phosphocholine + H2O <=> 1-Organyl-2-lyso-sn-glycero-3-phosphocholine + Acetate (R04452, EC 3.1.1.47). Catalysed by platelet-activating factor acetylhydrolase: PAFAH2 (118885565), PLA2G7 (118904445); platelet-activating factor acetylhydrolase IB subunit alpha: PAFAH1B1 (118887212); platelet-activating factor acetylhydrolase IB subunit beta/gamma: PAFAH1B3 (118885311), PAFAH1B2 (118899465).
1,2-Diacyl-sn-glycerol <=> Phosphatidate. ATP + 1,2-Diacyl-sn-glycerol <=> ADP + Phosphatidate (R02240, EC 2.7.1.107). Catalysed by diacylglycerol kinase (ATP): DGKH (118884156), DGKE (118887351), DGKG (118894957), DGKQ (118895383), DGKD (118897787), DGKZ (118898827), DGKB (118900402), DGKI (118901263), DGKA (118902633).
N-Acetyl-D-glucosamine 6-phosphate <=> D-Glucosamine 6-phosphate. N-Acetyl-D-glucosamine 6-phosphate + H2O <=> D-Glucosamine 6-phosphate + Acetate (R02059, EC 3.5.1.25). Catalysed by N-acetylglucosamine-6-phosphate deacetylase: AMDHD2 (118881184).
cis-4-Hydroxy-D-proline <=> 1-Pyrroline-4-hydroxy-2-carboxylate. cis-4-Hydroxy-D-proline + Oxygen <=> 1-Pyrroline-4-hydroxy-2-carboxylate + Hydrogen peroxide (R04221, EC 1.4.3.3). Catalysed by D-amino-acid oxidase: DAO.
3-(Methylthio)propanoate <=> 1,2-Dihydroxy-5-(methylthio)pent-1-en-3-one. 1,2-Dihydroxy-5-(methylthio)pent-1-en-3-one + Oxygen <=> 3-(Methylthio)propanoate + Formate + CO (R07363, EC 1.13.11.53). Catalysed by 1,2-dihydroxy-3-keto-5-methylthiopentene dioxygenase: 118890347, 118892949, 118896916, ADI1.
Ethylene oxide <=> Ethylene glycol. Ethylene oxide + H2O <=> Ethylene glycol (R05842, EC 3.3.2.10). Catalysed by soluble epoxide hydrolase / lipid-phosphate phosphatase: EPHX2 (118896989).
Phytic acid <=> 1-Diphosinositol pentakisphosphate. ATP + Phytic acid <=> ADP + 1-Diphosinositol pentakisphosphate (R05799, EC 2.7.4.24). Catalysed by inositol-hexakisphosphate/diphosphoinositol-pentakisphosphate 1-kinase: PPIP5K1 (118890530), PPIP5K2 (118892104).
1-Diphosinositol pentakisphosphate <=> 1D-myo-Inositol 1,5-bis(diphosphate) 2,3,4,6-tetrakisphosphate. ATP + 1-Diphosinositol pentakisphosphate <=> ADP + 1D-myo-Inositol 1,5-bis(diphosphate) 2,3,4,6-tetrakisphosphate (R10548, EC 2.7.4.21). Catalysed by inositol-hexakisphosphate 5-kinase: IP6K3 (118903134), IP6K1 (118903749), IP6K2 (118903855).
Phytic acid <=> 5-PP-InsP5. ATP + Phytic acid <=> ADP + 5-PP-InsP5 (R09087, EC 2.7.4.21). Catalysed by inositol-hexakisphosphate 5-kinase: IP6K3, IP6K1, IP6K2.
5-PP-InsP5 <=> 1D-myo-Inositol 1,5-bis(diphosphate) 2,3,4,6-tetrakisphosphate. ATP + 5-PP-InsP5 <=> ADP + 1D-myo-Inositol 1,5-bis(diphosphate) 2,3,4,6-tetrakisphosphate (R08964, EC 2.7.4.24). Catalysed by inositol-hexakisphosphate/diphosphoinositol-pentakisphosphate 1-kinase: PPIP5K1, PPIP5K2.
Calcidiol <=> Secalciferol. Calcidiol + 2 Reduced adrenal ferredoxin + 2 H+ + Oxygen <=> Secalciferol + 2 Oxidized adrenal ferredoxin + H2O (R09516, EC 1.14.15.16). Catalysed by vitamin D3 24-hydroxylase: 118881970.
Calcitriol <=> Calcitetrol. Calcitriol + 2 Reduced adrenal ferredoxin + 2 H+ + Oxygen <=> Calcitetrol + 2 Oxidized adrenal ferredoxin + H2O (R09515, EC 1.14.15.16). Catalysed by vitamin D3 24-hydroxylase: 118881970.
1-Acylglycerol <=> 1-Acyl-sn-glycerol 3-phosphate. ATP + 1-Acylglycerol <=> ADP + 1-Acyl-sn-glycerol 3-phosphate (R02757, EC 2.7.1.94). Catalysed by acylglycerol kinase: AGK (118900890).
1-Acylglycerol <=> 1,2-Diacyl-sn-glycerol. Acyl-CoA + 1-Acylglycerol <=> CoA + 1,2-Diacyl-sn-glycerol (R03755, EC 2.3.1.22). Catalysed by 2-acylglycerol O-acyltransferase 3: MOGAT3; 2-acylglycerol O-acyltransferase 2: 118881669, MOGAT2 (118899839); 2-acylglycerol O-acyltransferase 1: MOGAT1 (118897703).
1-Acylglycerol <=> 1,2-Diacyl-sn-glycerol. 2,3-Dehydroacyl-CoA + 1-Acylglycerol <=> CoA + 1,2-Diacyl-sn-glycerol (R03756, EC 2.3.1.22). Catalysed by 2-acylglycerol O-acyltransferase 3: MOGAT3; 2-acylglycerol O-acyltransferase 2: 118881669, MOGAT2; 2-acylglycerol O-acyltransferase 1: MOGAT1.
Lactosylceramide <=> Globotriaosylceramide. H2O + Globotriaosylceramide <=> D-Galactose + Lactosylceramide (R05961, EC 3.2.1.22). Catalysed by alpha-galactosidase: GLA.
Globotriaosylceramide <=> Globoside. H2O + Globoside <=> N-Acetyl-D-galactosamine + Globotriaosylceramide (R05963, EC 3.2.1.52). Catalysed by hexosaminidase: HEXA, HEXB.
Globoside <=> Galactosylgloboside. UDP-D-galactose + Globoside <=> UDP + Galactosylgloboside (R05964, EC 2.4.1.-). Catalysed by beta-1,3-galactosyltransferase 5: B3GALT5.
Galactosylgloboside <=> Monosialylgalactosylgloboside. CMP-N-acetylneuraminate + Galactosylgloboside <=> CMP + Monosialylgalactosylgloboside (R05967, EC 2.4.3.2). Catalysed by beta-galactoside alpha-2,3-sialyltransferase (sialyltransferase 4A): ST3GAL1; beta-galactoside alpha-2,3-sialyltransferase (sialyltransferase 4B): ST3GAL2.
Monosialylgalactosylgloboside <=> V3(NeuAc)2-Gb5Cer. Monosialylgalactosylgloboside + CMP-N-acetylneuraminate <=> V3(NeuAc)2-Gb5Cer + CMP (R13175, EC 2.4.3.8). Catalysed by alpha-N-acetylneuraminate alpha-2,8-sialyltransferase (sialyltransferase 8A): ST8SIA1.
Globoside <=> IV4-alpha-Gal-Gb4Cer. UDP-D-galactose + Globoside <=> UDP + IV4-alpha-Gal-Gb4Cer (R11376, EC 2.4.1.228). Catalysed by lactosylceramide 4-alpha-galactosyltransferase: 118901765, A4GALT.
IV4-alpha-Gal-Gb4Cer <=> NORint. UDP-N-acetyl-D-galactosamine + IV4-alpha-Gal-Gb4Cer <=> UDP + NORint (R11379, EC 2.4.1.79). Catalysed by galactosylgalactosylglucosylceramide beta-D-acetylgalactosaminyltransferase: B3GALNT1.
NORint <=> NOR2 antigen. UDP-D-galactose + NORint <=> UDP + NOR2 antigen (R11377, EC 2.4.1.228). Catalysed by lactosylceramide 4-alpha-galactosyltransferase: 118901765, A4GALT.
Lactosylceramide <=> iGb3-Cer. UDP-D-galactose + Lactosylceramide <=> UDP + iGb3-Cer (R11320, EC 2.4.1.87). Catalysed by alpha-1,3-galactosyltransferase 2: A3GALT2 (118890621).
GM3 <=> GM2. UDP-N-acetyl-D-galactosamine + GM3 <=> UDP + GM2 (R05939, EC 2.4.1.92). Catalysed by (N-Acetylneuraminyl)-galactosylglucosylceramide N-acetylgalactosaminyltransferase: B4GALNT1 (118902610).
GM2 <=> GM1. UDP-D-galactose + GM2 <=> UDP + GM1 (R05941, EC 2.4.1.62). Catalysed by ganglioside galactosyltransferase: B3GALT4 (118904094).
GM1 <=> GD1a. CMP-N-acetylneuraminate + GM1 <=> CMP + GD1a (R05942, EC 2.4.3.2). Catalysed by beta-galactoside alpha-2,3-sialyltransferase (sialyltransferase 4A): ST3GAL1; beta-galactoside alpha-2,3-sialyltransferase (sialyltransferase 4B): ST3GAL2.
GD1a <=> GT1a. CMP-N-acetylneuraminate + GD1a <=> CMP + GT1a (R05943, EC 2.4.3.-). Catalysed by alpha-N-acetyl-neuraminate alpha-2,8-sialyltransferase (sialyltransferase 8E): ST8SIA5.
GM2 <=> GM1. GM1 + H2O <=> GM2 + D-Galactose (R06010, EC 3.2.1.23). Catalysed by beta-galactosidase: GLB1.
GM3 <=> GM2. GM2 + H2O <=> GM3 + N-Acetyl-D-galactosamine (R06004, EC 3.2.1.52). Catalysed by hexosaminidase: HEXA, HEXB.
GD3 <=> GD2. UDP-N-acetyl-D-galactosamine + GD3 <=> UDP + GD2 (R05946, EC 2.4.1.92). Catalysed by (N-Acetylneuraminyl)-galactosylglucosylceramide N-acetylgalactosaminyltransferase: B4GALNT1.
GD2 <=> GD1b. UDP-D-galactose + GD2 <=> UDP + GD1b (R05948, EC 2.4.1.62). Catalysed by ganglioside galactosyltransferase: B3GALT4.
GD1b <=> GT1b. CMP-N-acetylneuraminate + GD1b <=> CMP + GT1b (R05949, EC 2.4.3.2). Catalysed by beta-galactoside alpha-2,3-sialyltransferase (sialyltransferase 4A): ST3GAL1; beta-galactoside alpha-2,3-sialyltransferase (sialyltransferase 4B): ST3GAL2.
GT1b <=> GQ1b. CMP-N-acetylneuraminate + GT1b <=> CMP + GQ1b (R05950, EC 2.4.99.-). Catalysed by alpha-N-acetyl-neuraminate alpha-2,8-sialyltransferase (sialyltransferase 8E): ST8SIA5.
GT3 <=> GT2. UDP-N-acetyl-D-galactosamine + GT3 <=> UDP + GT2 (R05952, EC 2.4.1.92). Catalysed by (N-Acetylneuraminyl)-galactosylglucosylceramide N-acetylgalactosaminyltransferase: B4GALNT1.
GT2 <=> GT1c. UDP-D-galactose + GT2 <=> UDP + GT1c (R05953, EC 2.4.1.62). Catalysed by ganglioside galactosyltransferase: B3GALT4.
Choline phosphate <=> Choline. Choline phosphate + H2O <=> Choline + Orthophosphate (R06871, EC 3.1.3.75). Catalysed by phosphoethanolamine/phosphocholine phosphatase: PHOSPHO1 (118886118).
Phosphatidylethanolamine <=> Phosphatidate. Phosphatidylethanolamine + H2O <=> Ethanolamine + Phosphatidate (R02051, EC 3.1.4.4). Catalysed by phospholipase D1/2: PLD2, PLD1; phospholipase D3/4: PLD3, PLD4.
Phosphatidylethanolamine <=> Phosphatidylserine. Phosphatidylethanolamine + L-Serine <=> Phosphatidylserine + Ethanolamine (R07376, EC 2.7.8.29). Catalysed by phosphatidylserine synthase 2: PTDSS2 (118898815).
CDP-diacylglycerol <=> Phosphatidylglycerophosphate. CDP-diacylglycerol + sn-Glycerol 3-phosphate <=> CMP + Phosphatidylglycerophosphate (R01801, EC 2.7.8.5). Catalysed by CDP-diacylglycerol---glycerol-3-phosphate 3-phosphatidyltransferase: PGS1 (118886523).
CDP-diacylglycerol + Phosphatidylglycerol <=> Cardiolipin. Phosphatidylglycerol + CDP-diacylglycerol <=> Cardiolipin + CMP (R02030, EC 2.7.8.41). Catalysed by cardiolipin synthase (CMP-forming): CRLS1 (118881105).
D-Glucose 6-phosphate <=> D-Glucose. ATP + D-Glucose <=> ADP + D-Glucose 6-phosphate (R00299, EC 2.7.1.1, 2.7.1.2). Catalysed by hexokinase: HK1, HKDC1, HK3, HK2; glucokinase: GCK.
D-Glucose 6-phosphate <=> D-Glucose. D-Glucose 6-phosphate + H2O <=> D-Glucose + Orthophosphate (R00303, EC 3.1.3.9). Catalysed by glucose-6-phosphatase: G6PC3, G6PC1, 118894052, G6PC2.
D-Glucose 6-phosphate <=> D-Fructose 6-phosphate (R00771, EC 5.3.1.9). Catalysed by glucose-6-phosphate isomerase: GPI.
D-Glucose 6-phosphate <=> 1D-myo-Inositol 3-phosphate (R07324, EC 5.5.1.4). Catalysed by myo-inositol-1-phosphate synthase: ISYNA1 (118891820).
D-Ornithine <=> 5-Amino-2-oxopentanoic acid. D-Ornithine + H2O + Oxygen <=> 5-Amino-2-oxopentanoic acid + Ammonia + Hydrogen peroxide (R02457, EC 1.4.3.3). Catalysed by D-amino-acid oxidase: DAO.
Lactosylceramide <=> Glucosylceramide. Lactosylceramide + H2O <=> Glucosylceramide + D-Galactose (R03355, EC 3.2.1.23). Catalysed by beta-galactosidase: GLB1.
Lactosylceramide <=> GA2. UDP-N-acetyl-D-galactosamine + Lactosylceramide <=> UDP + GA2 (R05938, EC 2.4.1.92). Catalysed by (N-Acetylneuraminyl)-galactosylglucosylceramide N-acetylgalactosaminyltransferase: B4GALNT1.
GA2 <=> Asialo-GM1. UDP-D-galactose + GA2 <=> UDP + Asialo-GM1 (R05956, EC 2.4.1.62). Catalysed by ganglioside galactosyltransferase: B3GALT4.
Asialo-GM1 <=> GM1b. CMP-N-acetylneuraminate + Asialo-GM1 <=> CMP + GM1b (R05957, EC 2.4.3.2). Catalysed by beta-galactoside alpha-2,3-sialyltransferase (sialyltransferase 4A): ST3GAL1; beta-galactoside alpha-2,3-sialyltransferase (sialyltransferase 4B): ST3GAL2.
GM1b <=> GD1c. CMP-N-acetylneuraminate + GM1b <=> CMP + GD1c (R05958). Catalysed by alpha-N-acetyl-neuraminate alpha-2,8-sialyltransferase (sialyltransferase 8E): ST8SIA5.
Lactosylceramide <=> Lactosylceramide sulfate. 3'-Phosphoadenylyl sulfate + Lactosylceramide <=> Adenosine 3',5'-bisphosphate + Lactosylceramide sulfate (R12960, EC 2.8.2.11). Catalysed by galactosylceramide sulfotransferase: GAL3ST1.
Lactosylceramide sulfate <=> Gangliotriaosylceramide-II3 sulfate. UDP-N-acetyl-D-galactosamine + Lactosylceramide sulfate <=> UDP + Gangliotriaosylceramide-II3 sulfate (R12962, EC 2.4.1.92). Catalysed by (N-Acetylneuraminyl)-galactosylglucosylceramide N-acetylgalactosaminyltransferase: B4GALNT1.
Lactosylceramide sulfate <=> Gangliotriaosylceramide-II3 sulfate. Gangliotriaosylceramide-II3 sulfate + H2O <=> Lactosylceramide sulfate + N-Acetyl-D-galactosamine (R12963, EC 3.2.1.52). Catalysed by hexosaminidase: HEXA, HEXB.
Lactosylceramide <=> Lactosylceramide sulfate. Lactosylceramide sulfate + H2O <=> Lactosylceramide + Sulfate (R12961, EC 3.1.6.8). Catalysed by arylsulfatase A: ARSA.
Glutathione <=> Cys-Gly. Glutathione + H2O <=> Cys-Gly + L-Glutamate (R00494, EC 3.4.19.13). Catalysed by gamma-glutamyltranspeptidase / glutathione hydrolase: GGT7 (118881806), GGT6 (118886175); gamma-glutamyltranspeptidase / glutathione hydrolase / leukotriene-C4 hydrolase: GGT5 (118906876), GGT1 (118906878).
Cys-Gly <=> Glycine + L-Cysteine. Cys-Gly + H2O <=> L-Cysteine + Glycine (R00899, EC 3.4.11.1, 3.4.11.2). Catalysed by aminopeptidase N: ANPEP (118891289); cytosol aminopeptidase: 118881541, LAP3 (118896004).
Glutathione <=> (5-L-Glutamyl)-L-amino acid. Glutathione + L-Amino acid <=> Cys-Gly + (5-L-Glutamyl)-L-amino acid (R01262, EC 2.3.2.2). Catalysed by gamma-glutamyltranspeptidase / glutathione hydrolase: GGT7, GGT6; gamma-glutamyltranspeptidase / glutathione hydrolase / leukotriene-C4 hydrolase: GGT5, GGT1.
(5-L-Glutamyl)-L-amino acid <=> 5-Oxoproline. (5-L-Glutamyl)-L-amino acid <=> 5-Oxoproline + L-Amino acid (R03749, EC 4.3.2.9). Catalysed by gamma-glutamylcyclotransferase: GGCT.
Glutathione <=> R-S-Glutathione. RX + Glutathione <=> Halide + R-S-Glutathione (R03522, EC 2.5.1.18). Catalysed by glutathione S-transferase: 118880294, MGST3 (118880897), 118882351, GSTO2 (118882666), 118882667, 118886122, MGST2 (118895776), MGST1 (118902175), 118903559, 118904328, GSTA4 (118904420), 118906906, 118906907; prostaglandin-H2 D-isomerase / glutathione transferase: HPGDS (118896028); glutathione S-transferase kappa 1: GSTK1 (118901126); glutathione S-transferase P: GSTP1 (118899700), 118900275; glutathione transferase: LANCL1 (118898245).
R-S-Glutathione <=> R-S-Cysteinylglycine. R-S-Glutathione + H2O <=> R-S-Cysteinylglycine + L-Glutamate (R03916, EC 2.3.2.2). Catalysed by gamma-glutamyltranspeptidase / glutathione hydrolase: GGT7, GGT6; gamma-glutamyltranspeptidase / glutathione hydrolase / leukotriene-C4 hydrolase: GGT5, GGT1.
R-S-Cysteinylglycine <=> S-Substituted L-cysteine. R-S-Cysteinylglycine + H2O <=> S-Substituted L-cysteine + Glycine (R04951, EC 3.4.11.1, 3.4.11.2). Catalysed by aminopeptidase N: ANPEP; cytosol aminopeptidase: 118881541, LAP3.
S-Substituted L-cysteine <=> S-Substituted N-acetyl-L-cysteine. Acetyl-CoA + S-Substituted L-cysteine <=> CoA + S-Substituted N-acetyl-L-cysteine (R04950, EC 2.3.1.80). Catalysed by N-acetyltransferase 8: NAT8 (118905692).
Glutathione disulfide <=> Glutathione. 2 Glutathione + NADP+ <=> Glutathione disulfide + NADPH + H+ (R00115, EC 1.8.1.7). Catalysed by glutathione reductase (NADPH): GSR (118887910).
Glutathione <=> 5-Oxoproline + Cys-Gly. Glutathione <=> Cys-Gly + 5-Oxoproline (R11861, EC 4.3.2.7). Catalysed by glutathione-specific gamma-glutamylcyclotransferase: 118886594, CHAC1 (118890307), CHAC2 (118905631).
Glutathione disulfide <=> Glutathione. Hydrogen peroxide + 2 Glutathione <=> Glutathione disulfide + 2 H2O (R00274, EC 1.11.1.9). Catalysed by glutathione peroxidase: GPX7 (118883895), GPX2 (118890655), GPX8 (118893452), GPX3 (118893531), GPX6 (118903981), 118903983, GPX1 (118904421).
Glutathione disulfide <=> Glutathione. Insulin + 2 Glutathione <=> Reduced insulin + Glutathione disulfide (R02824, EC 1.8.4.2). Catalysed by protein-disulfide reductase (glutathione): TXNDC12 (118900879).
Glutathione disulfide <=> Glutathione. Lipid hydroperoxide + 2 Glutathione <=> Lipid + Glutathione disulfide + 2 H2O (R03167, EC 1.11.1.12). Catalysed by phospholipid-hydroperoxide glutathione peroxidase: GPX4 (118893604).
Glutathione disulfide <=> Glutathione. Protein dithiol + Glutathione disulfide <=> Protein disulfide + 2 Glutathione (R03915, EC 1.8.4.2). Catalysed by protein-disulfide reductase (glutathione): TXNDC12.
Glutathione disulfide <=> Glutathione. 2 Glutathione + ROOH <=> Glutathione disulfide + H2O + ROH (R12578, EC 1.11.1.27). Catalysed by peroxiredoxin 6: PRDX6.
Lc4Cer <=> 3'-isoLM1. CMP-N-acetylneuraminate + Lc4Cer <=> CMP + 3'-isoLM1 (R06153, EC 2.4.3.6). Catalysed by N-acetyllactosaminide alpha-2,3-sialyltransferase (sialyltransferase 6): ST3GAL3 (118902841); beta-galactoside alpha-2,3-sialyltransferase (sialyltransferase 4C): ST3GAL4 (118899205).
Lc4Cer <=> IV2Fuc-Lc4Cer. GDP-L-fucose + Lc4Cer <=> GDP + IV2Fuc-Lc4Cer (R06156, EC 2.4.1.69). Catalysed by galactoside 2-L-fucosyltransferase 1/2: 118885425, FUT2 (118885442), FUT1 (118885708).
IV2Fuc-Lc4Cer <=> Type IB glycolipid. UDP-D-galactose + IV2Fuc-Lc4Cer <=> UDP + Type IB glycolipid (R06168, EC 2.4.1.37). Catalysed by histo-blood group ABO system transferase: ABO (118897474).
Lc4Cer <=> (Gal)3 (Glc)1 (GlcNAc)1 (Cer)1. UDP-D-galactose + Lc4Cer <=> UDP + G00038 (R06169, EC 2.4.1.87). Catalysed by N-acetyllactosaminide 3-alpha-galactosyltransferase: GGTA1 (118896871).
(Gal)3 (Glc)1 (GlcNAc)1 (Cer)1 <=> Type IB glycolipid. GDP-L-fucose + G00038 <=> GDP + Type IB glycolipid (R06170, EC 2.4.1.69). Catalysed by galactoside 2-L-fucosyltransferase 1/2: 118885425, FUT2, FUT1.
Paragloboside <=> nLc5Cer. UDP-N-acetyl-D-glucosamine + Paragloboside <=> UDP + nLc5Cer (R05975, EC 2.4.1.149). Catalysed by N-acetyllactosaminide beta-1,3-N-acetylglucosaminyltransferase: B3GNT2 (118905850); beta-1,3-N-acetylglucosaminyltransferase 3: B3GNT3 (118892972).
nLc5Cer <=> nLc6Cer. UDP-D-galactose + nLc5Cer <=> UDP + nLc6Cer (R06033, EC 2.4.1.-). Catalysed by beta-1,4-galactosyltransferase 1: B4GALT1; beta-1,4-galactosyltransferase 3: B4GALT3, 118885136; beta-1,4-galactosyltransferase 4: 118885912, B4GALT4.
nLc6Cer <=> (Gal)3 (Glc)1 (GlcNAc)3 (Cer)1. UDP-N-acetyl-D-glucosamine + nLc6Cer <=> UDP + G00077 (R06189, EC 2.4.1.150). Catalysed by N-acetyllactosaminide beta-1,6-N-acetylglucosaminyltransferase: 118903443, 118903488.
Paragloboside <=> IV3Gala-nLc4-Cer. UDP-D-galactose + Paragloboside <=> UDP + IV3Gala-nLc4-Cer (R05978, EC 2.4.1.87). Catalysed by N-acetyllactosaminide 3-alpha-galactosyltransferase: GGTA1.
IV3Gala-nLc4-Cer <=> Type II B antigen. GDP-L-fucose + IV3Gala-nLc4-Cer <=> GDP + Type II B antigen (R06027, EC 2.4.1.-). Catalysed by galactoside 2-L-fucosyltransferase 1/2: 118885425, FUT2, FUT1.
Paragloboside <=> IV2Fuc-nLc4Cer. GDP-L-fucose + Paragloboside <=> GDP + IV2Fuc-nLc4Cer (R06024, EC 2.4.1.69). Catalysed by galactoside 2-L-fucosyltransferase 1/2: 118885425, FUT2, FUT1.
IV2Fuc-nLc4Cer <=> Type II B antigen. UDP-D-galactose + IV2Fuc-nLc4Cer <=> UDP + Type II B antigen (R06029, EC 2.4.1.37). Catalysed by histo-blood group ABO system transferase: ABO.
IV2Fuc-nLc4Cer <=> III3,IV2Fuc-nLc4Cer. GDP-L-fucose + IV2Fuc-nLc4Cer <=> GDP + III3,IV2Fuc-nLc4Cer (R06095, EC 2.4.1.152, 2.4.1.-). Catalysed by 4-galactosyl-N-acetylglucosaminide 3-alpha-L-fucosyltransferase: FUT9 (118905338); galactoside alpha-1,3-fucosyltransferase 4: FUT4 (118899754).
Paragloboside <=> III3Fuc-nLc4Cer. GDP-L-fucose + Paragloboside <=> GDP + III3Fuc-nLc4Cer (R06025, EC 2.4.1.152, 2.4.1.-). Catalysed by 4-galactosyl-N-acetylglucosaminide 3-alpha-L-fucosyltransferase: FUT9; galactoside alpha-1,3-fucosyltransferase 4: FUT4.
Paragloboside <=> IV4Gala-nLc4-Cer. UDP-D-galactose + Paragloboside <=> UDP + IV4Gala-nLc4-Cer (R11375, EC 2.4.1.228). Catalysed by lactosylceramide 4-alpha-galactosyltransferase: 118901765, A4GALT.
Paragloboside <=> PX2. UDP-N-acetyl-D-galactosamine + Paragloboside <=> UDP + PX2 (R11378, EC 2.4.1.79). Catalysed by galactosylgalactosylglucosylceramide beta-D-acetylgalactosaminyltransferase: B3GALNT1.
L-Fucose <=> L-Fucono-1,5-lactone. L-Fucose + NAD+ <=> L-Fucono-1,5-lactone + NADH + H+ (R08926, EC 1.1.1.122). Catalysed by D-threo-aldose 1-dehydrogenase: HSD17B14.
Dolichyl diphosphate <=> Dolichyl phosphate. Dolichyl diphosphate + H2O <=> Dolichyl phosphate + Orthophosphate (R01004, EC 3.6.1.43). Catalysed by dolichyldiphosphatase: DOLPP1 (118897396).
Peptide <=> L-Proline. Peptide + H2O <=> L-Proline + Peptide (R00135, EC 3.4.11.5). Catalysed by cytosol aminopeptidase: 118881541, LAP3.
Pyridoxal <=> Pyridoxal phosphate. Pyridoxal phosphate + H2O <=> Pyridoxal + Orthophosphate (R00173, EC 3.1.3.74). Catalysed by pyridoxal phosphatase: PDXP; pyridoxal phosphate phosphatase PHOSPHO2: 118882723, PHOSPHO2, 118898505.
P1,P3-Bis(5'-adenosyl) triphosphate <=> ADP. P1,P3-Bis(5'-adenosyl) triphosphate + H2O <=> ADP + AMP (R00187, EC 3.6.1.29). Catalysed by bis(5'-adenosyl)-triphosphatase: FHIT (118904319); ectonucleotide pyrophosphatase/phosphodiesterase family member 4: ENPP4 (118903508).
4-Hydroxy-2-oxoglutarate <=> Glyoxylate. 4-Hydroxy-2-oxoglutarate <=> Pyruvate + Glyoxylate (R00470, EC 4.1.3.16). Catalysed by 4-hydroxy-2-oxoglutarate aldolase: HOGA1.

Name of this pathway: Metabolic pathways - Balaenoptera musculus (blue whale)
KEGG pathway bmus01100
